completeGapfilledEcoliModel (Tjmoutinho/CANYUNs): Methionine Metabolism
Organism: an organism or community that the file does not name
16 reactions and 17 genes.
The model file names no subsystems; reactions are grouped by the subsystem or pathway that their identifiers have in BiGG, VMH, KEGG or MetaCyc, so a group may be only a fragment of its pathway.

1. Homoserine O-succinyltransferase (HSST), EC 2.3.1.46
   L-Homoserine + Succinyl-CoA → CoA + O-Succinyl-L-homoserine  (cytosol)
   Genes: fig_511145_12_peg_4125_b4013_VBIEscCol129921_4125_

2. O-succinylhomoserine lyase (L-cysteine) (SHSL1), EC 2.5.1.48
   L-Cysteine + O-Succinyl-L-homoserine → L-Cystathionine + H+ + Succinate  (cytosol)
   Genes: fig_511145_12_peg_4059_b3939_VBIEscCol129921_4059_

3. Cystathionine b-lyase (CYSTL), EC 4.4.1.8
   L-Cystathionine + H2O → L-Homocysteine + Ammonium + Pyruvate  (cytosol)
   Genes: fig_511145_12_peg_1693_b1622_VBIEscCol129921_1693_ or fig_511145_12_peg_3102_b3008_VBIEscCol129921_3102_

4. Homocysteine S-methyltransferase (HCYSMT), EC 2.1.1, 2.1.1.10
   S-Adenosyl-L-methionine + L-Homocysteine → S-Adenosyl-L-homocysteine + H+ + L-Methionine  (cytosol)
   Genes: fig_511145_12_peg_264_b0261_VBIEscCol129921_0264_

5. S-adenosylhomocysteine nucleosidase (AHCYSNS), EC 3.2.2.9
   S-Adenosyl-L-homocysteine + H2O → Adenine + S-Ribosyl-L-homocysteine  (cytosol)
   Genes: fig_511145_12_peg_165_b0159_VBIEscCol129921_0165_

6. S-ribosylhomocysteine cleavage enzyme (RHCCE), EC 4.4.1.21
   S-Ribosyl-L-homocysteine → 4,5-dihydroxy-2,3-pentanedione + L-Homocysteine  (cytosol)
   Genes: fig_511145_12_peg_2781_b2687_VBIEscCol129921_2781_

7. 4,5-dihydroxy-2,3-pentanedione cyclization (spontaneous) (DHPTDCs)
   4,5-dihydroxy-2,3-pentanedione → H2O + 4-hydroxy-5-methyl-3(2H)-furanone  (cytosol)
   Genes: none (spontaneous)

8. Homocysteine Methyltransferase (HCYSMT2), EC 2.1.1.10
   L-Homocysteine + S-Methyl-L-methionine → H+ + 2 L-Methionine  (cytosol)
   Genes: fig_511145_12_peg_264_b0261_VBIEscCol129921_0264_

9. Methionine adenosyltransferase (METAT), EC 2.5.1.6
   ATP + H2O + L-Methionine → S-Adenosyl-L-methionine + Phosphate + Diphosphate  (cytosol)
   Genes: fig_511145_12_peg_3035_b2942_VBIEscCol129921_3035_

10. Cytosine 5 methyltransferase (CYTOM), EC 2.1.1.37
   S-Adenosyl-L-methionine + Cytosine ⇌ 5-Methylcytosine + S-Adenosyl-L-homocysteine + H+  (cytosol)

11. Methionine g lyase (METGL), EC 4.4.1.11
   H2O + L-Methionine → 2-Oxobutanoate + Methanethiol + Ammonium  (cytosol)
   Genes: fig_511145_12_peg_3469_b3376_VBIEscCol129921_3469_

12. Methionine oxidation 2 (spontaneous) (METOX2s)
   Hydrogen peroxide + L-Methionine → H2O + L-methionine-R-sulfoxide  (cytosol)
   Genes: none (spontaneous)

13. L-methionine-R-sulfoxide reductase (METSOXR2), EC 1.8.4.14
   L-methionine-R-sulfoxide + Reduced thioredoxin → H2O + L-Methionine + Oxidized thioredoxin  (cytosol)
   Genes: fig_511145_12_peg_2685_b2582_VBIEscCol129921_2685_ or fig_511145_12_peg_3896_b3781_VBIEscCol129921_3896_ or fig_511145_12_peg_513_b0492_VBIEscCol129921_0513_ or (fig_511145_12_peg_1851_b1778_VBIEscCol129921_1851_ and fig_511145_12_peg_2685_b2582_VBIEscCol129921_2685_) or (fig_511145_12_peg_1851_b1778_VBIEscCol129921_1851_ and fig_511145_12_peg_3896_b3781_VBIEscCol129921_3896_)

14. Methionine synthase (METS), EC 2.1.1.13
   5-Methyltetrahydrofolate + L-Homocysteine → H+ + L-Methionine + 5,6,7,8-Tetrahydrofolate  (cytosol)
   Genes: fig_511145_12_peg_3945_b3829_VBIEscCol129921_3945_ or fig_511145_12_peg_4132_b4019_VBIEscCol129921_4132_

15. METS (METS_1), EC 2.1.1.13
   5-Methyltetrahydrofolate + L-Homocysteine → L-Methionine + 5,6,7,8-Tetrahydrofolate  (cytosol)
   Genes: fig_511145_12_peg_3945_b3829_VBIEscCol129921_3945_ or fig_511145_12_peg_4132_b4019_VBIEscCol129921_4132_

16. L-methionine-S-oxide reductase (METSOXR1), EC 1.8.4.13, 1.8.4.14
   L-Methionine Sulfoxide + Reduced thioredoxin → H2O + L-Methionine + Oxidized thioredoxin  (cytosol)
   Genes: fig_511145_12_peg_3896_b3781_VBIEscCol129921_3896_ or fig_511145_12_peg_513_b0492_VBIEscCol129921_0513_ or (fig_511145_12_peg_2685_b2582_VBIEscCol129921_2685_ and fig_511145_12_peg_3664_b3551_VBIEscCol129921_3664_) or (fig_511145_12_peg_2685_b2582_VBIEscCol129921_2685_ and fig_511145_12_peg_4351_b4219_VBIEscCol129921_4351_) or (fig_511145_12_peg_3664_b3551_VBIEscCol129921_3664_ and fig_511145_12_peg_3896_b3781_VBIEscCol129921_3896_) or (fig_511145_12_peg_3896_b3781_VBIEscCol129921_3896_ and fig_511145_12_peg_4351_b4219_VBIEscCol129921_4351_)